Reactions with no subsystem in Yarrowia lipolytica (part 2 of 3)
Subsystem of v4.1.2 (Halion1/dFBA-Y.lipo), a genome-scale metabolic model of Yarrowia lipolytica. It holds 679 reactions and 183 genes.

reaction | equation | compartment | EC | gene rule | PMID
nicotinamide N-methyltransferase | nicotinamide + S-adenosyl-L-methionine → 1-methylnicotinamide + S-adenosyl-L-homocysteine | cytoplasm | 2.1.1.- | YALI0A09636g | 12736687
S-adenosyl-L-methionine transport | S-adenosyl-L-methionine [cytoplasm] ⇌ S-adenosyl-L-methionine [mitochondrion] | several | - | YALI0C19195g | 14609944
S-adenosyl-L-methionine transport, cytoplasm-ER membrane | S-adenosyl-L-methionine [cytoplasm] ⇌ S-adenosyl-L-methionine [endoplasmic reticulum membrane] | several | - | - | -
S-methylmethionine permease | H+ [extracellular] + S-methyl-L-methionine [extracellular] → H+ [cytoplasm] + S-methyl-L-methionine [cytoplasm] | several | - | YALI0B16522g or YALI0B19800g or YALI0C09889g | -
sodium proton antiporter | H+ [extracellular] + sodium [cytoplasm] ⇌ H+ [cytoplasm] + sodium [extracellular] | several | - | YALI0C00759g or YALI0E02156g | -
spermidine transport | H+ [cytoplasm] + spermidine [extracellular] ⇌ H+ [extracellular] + spermidine [cytoplasm] | several | - | YALI0A15576g or YALI0B04202g or YALI0B16522g or YALI0B19492g or YALI0B19800g or YALI0C07678g or YALI0C09889g or YALI0C15807g or YALI0C17237g or YALI0E10219g or YALI0F07062g or YALI0F19866g | 17218313, 9920864
deoxyhypusine synthase, cytosolic/mitochondrial | H2O [cytoplasm] + spermidine [cytoplasm] + ubiquinone-6 [mitochondrion] → 4-aminobutanal [cytoplasm] + trimethylenediamine [cytoplasm] + ubiquinol-6 [mitochondrion] | several | 2.5.1.46 | YALI0B00726g | -
4-aminobutanal transport | 4-aminobutanal [cytoplasm] ⇌ 4-aminobutanal [mitochondrion] | several | - | - | -
spermidine transport | H+ [vacuole] + spermidine [cytoplasm] ⇌ H+ [cytoplasm] + spermidine [vacuole] | several | - | YALI0A15576g or YALI0F07062g | 11171066
spermine transport | H+ [cytoplasm] + spermine [extracellular] ⇌ H+ [extracellular] + spermine [cytoplasm] | several | - | YALI0A15576g or YALI0B21142g or YALI0F07062g | 9920864
spermine transport | H+ [vacuole] + spermine [cytoplasm] ⇌ H+ [cytoplasm] + spermine [vacuole] | several | - | YALI0A15576g or YALI0B21142g or YALI0F07062g | 11171066
sulfate uniport | sulphate [extracellular] → sulphate [cytoplasm] | several | - | YALI0B17930g | -
taurine transport | taurine [cytoplasm] ⇌ taurine [extracellular] | several | - | - | 8293962
thiamine diphosphate transport | TDP [cytoplasm] → TDP [mitochondrion] | several | - | YALI0F20262g | 12411483
thiamine transport | H+ [extracellular] + thiamine [extracellular] → H+ [cytoplasm] + thiamine [cytoplasm] | several | - | YALI0D19756g | -
UDPgalactose transport | UDP-D-galactose [cytoplasm] → UDP-D-galactose [Golgi] | several | - | YALI0E22957g | 11284009
uracil transport | H+ [extracellular] + uracil [extracellular] → H+ [cytoplasm] + uracil [cytoplasm] | several | - | YALI0D05621g | -
yUMP synthetase | ribose-5-phosphate + uracil ⇌ H2O + pseudouridine 5'-phosphate | cytoplasm | 5.4.99.-, 5.4.99.25, 5.4.99.44, 5.4.99.45 | YALI0C12749g or YALI0D25234g or YALI0F18216g | -
urea transport | 2 H+ [extracellular] + urea [extracellular] ⇌ 2 H+ [cytoplasm] + urea [cytoplasm] | several | - | YALI0B04202g or YALI0C15807g | -
uridine transport | H+ [extracellular] + uridine [extracellular] → H+ [cytoplasm] + uridine [cytoplasm] | several | - | YALI0D05621g | 10827169
UTP transport | FMN [mitochondrion] + H+ [cytoplasm] + UMP [mitochondrion] + UTP [cytoplasm] → FMN [cytoplasm] + H+ [mitochondrion] + UMP [cytoplasm] + UTP [mitochondrion] | several | - | YALI0F05500g | 16844075
UMP transport | UMP [cytoplasm] ⇌ UMP [nucleus] | several | - | - | -
UTP/UMP antiport | 2 H+ [cytoplasm] + UMP [mitochondrion] + UTP [cytoplasm] → 2 H+ [mitochondrion] + UMP [cytoplasm] + UTP [mitochondrion] | several | - | YALI0F05500g | 16194150
water diffusion | H2O [extracellular] ⇌ H2O [cytoplasm] | several | - | YALI0F01210g | 9765289
(1-3)-beta-D-glucan transport | (1-3)-beta-D-glucan [cell envelope] ⇌ (1-3)-beta-D-glucan [cytoplasm] | several | - | - | -
1D-myo-inositol 1-phosphate transport | 1D-myo-inositol 1-phosphate [endoplasmic reticulum] ⇌ 1D-myo-inositol 1-phosphate [cytoplasm] | several | - | - | -
2-dehydro-3-deoxy-D-arabino-heptonate7-phohsphate transport | 7-phospho-2-dehydro-3-deoxy-D-arabino-heptonic acid [cytoplasm] ⇌ 7-phospho-2-dehydro-3-deoxy-D-arabino-heptonic acid [mitochondrion] | several | - | - | -
2-dehydropantoate transport | 2-dehydropantoate [cytoplasm] ⇌ 2-dehydropantoate [mitochondrion] | several | - | - | -
2-isopropylmalate transport | 2-isopropylmalate [cytoplasm] ⇌ 2-isopropylmalate [extracellular] | several | - | - | -
2-isopropylmalate transport | 2-isopropylmalate [cytoplasm] ⇌ 2-isopropylmalate [mitochondrion] | several | - | - | -
2-methyl-1-butanol transport | 2-methylbutanol [cytoplasm] ⇌ 2-methylbutanol [extracellular] | several | - | - | -
2-methyl-1-butanol transport | 2-methylbutanol [cytoplasm] ⇌ 2-methylbutanol [mitochondrion] | several | - | - | -
2-methylbutanal transport | 2-methylbutanal [cytoplasm] ⇌ 2-methylbutanal [extracellular] | several | - | - | -
2-methylbutanal transport | 2-methylbutanal [cytoplasm] ⇌ 2-methylbutanal [mitochondrion] | several | - | - | -
2-methylpropanal transport | isobutyraldehyde [cytoplasm] ⇌ isobutyraldehyde [extracellular] | several | - | - | -
2-methylpropanal transport | isobutyraldehyde [cytoplasm] ⇌ isobutyraldehyde [mitochondrion] | several | - | - | -
2-oxobutanoate transporter | 2-oxobutanoate [cytoplasm] ⇌ 2-oxobutanoate [mitochondrion] | several | - | - | -
2-phenylethanol transport | 2-phenylethanol [extracellular] ⇌ 2-phenylethanol [cytoplasm] | several | - | - | -
2-phenylethanol transport | 2-phenylethanol [mitochondrion] ⇌ 2-phenylethanol [cytoplasm] | several | - | - | -
3-carboxy-4-methyl-2-oxopentanoate transport | (2S)-2-isopropyl-3-oxosuccinate [cytoplasm] ⇌ (2S)-2-isopropyl-3-oxosuccinate [mitochondrion] | several | - | - | -
3-methyl-2-oxopentanoate transport | (S)-3-methyl-2-oxopentanoate [cytoplasm] ⇌ (S)-3-methyl-2-oxopentanoate [mitochondrion] | several | - | - | -
3-methylbutanal transport | 3-methylbutanal [cytoplasm] ⇌ 3-methylbutanal [extracellular] | several | - | - | -
3-methylbutanal transport | 3-methylbutanal [cytoplasm] ⇌ 3-methylbutanal [mitochondrion] | several | - | - | -
3-octaprenyl-4-hydroxybenzoate transport | 3-hexaprenyl-4-hydroxybenzoic acid [cytoplasm] ⇌ 3-hexaprenyl-4-hydroxybenzoic acid [mitochondrion] | several | - | - | -
4-hydroxy-2-oxoglutarate transport | 4-hydroxy-2-oxoglutarate [cytoplasm] ⇌ 4-hydroxy-2-oxoglutarate [mitochondrion] | several | - | - | -
4-hydroxy-2-oxoglutarate transport | 4-hydroxy-2-oxoglutarate [cytoplasm] ⇌ 4-hydroxy-2-oxoglutarate [peroxisome] | several | - | - | -
4-hydroxybenzoate transport | 4-hydroxybenzoate [cytoplasm] ⇌ 4-hydroxybenzoate [mitochondrion] | several | - | - | -
7,8-diaminononanoate transport | 7,8-diaminononanoate [extracellular] ⇌ 7,8-diaminononanoate [cytoplasm] | several | - | - | -
acetaldehyde transport | acetaldehyde [mitochondrion] ⇌ acetaldehyde [cytoplasm] | several | - | - | -
acetaldehyde transport | acetaldehyde [extracellular] ⇌ acetaldehyde [cytoplasm] | several | - | - | -
acetylcarnitine transport | O-acetylcarnitine [peroxisome] → O-acetylcarnitine [cytoplasm] | several | - | - | -
ADP transport | ADP [cytoplasm] ⇌ ADP [nucleus] | several | - | - | -
ADP transport | ADP [cytoplasm] ⇌ ADP [endoplasmic reticulum] | several | - | - | -
AMP transport | AMP [nucleus] ⇌ AMP [cytoplasm] | several | - | - | -
ATP diffusion | ATP [cytoplasm] ⇌ ATP [nucleus] | several | - | - | -
ATP transport | ATP [cytoplasm] ⇌ ATP [endoplasmic reticulum] | several | - | - | -
bicarbonate formation | CO2 + H2O ⇌ H+ + bicarbonate | mitochondrion | - | - | -
bicarbonate formation | H2O + CO2 ⇌ H+ + bicarbonate | nucleus | - | - | -
bicarbonate transport | bicarbonate [cytoplasm] ⇌ bicarbonate [nucleus] | several | - | - | -
bicarbonate formation | CO2 + H2O ⇌ bicarbonate + H+ | cytoplasm | - | - | -
bicarbonate formation | H2O + CO2 ⇌ H+ + bicarbonate | extracellular | - | - | -
ceramide transport | ceramide-1 (C24) [Golgi] ⇌ ceramide-1 (C24) [endoplasmic reticulum] | several | - | - | -
ceramide-1 hydroxylase (24C) | ceramide-1 (C24) + H+ + NADPH + oxygen → ceramide-2' (C24) + H2O + NADP(+) | endoplasmic reticulum | 1.-.-.- | YALI0F12749g | 18296751, 9368039
ceramide-2' (sphinganine:n-C24:0OH) transport | ceramide-2' (C24) [endoplasmic reticulum] ⇌ ceramide-2' (C24) [Golgi] | several | - | - | 12484746
NADP(+) transport | NADP(+) [cytoplasm] ⇌ NADP(+) [endoplasmic reticulum] | several | - | - | -
ceramide transport | ceramide-2 (C24) [Golgi] ⇌ ceramide-2 (C24) [endoplasmic reticulum] | several | - | - | -
ceramide-3 synthase (24C) | ceramide-2 (C24) + H+ + NADPH + oxygen → ceramide-3 (C24) + H2O + NADP(+) | endoplasmic reticulum | 1.-.-.- | YALI0F12749g | 18296751, 9368039
ceramide-4 synthase (24C) | ceramide-3 (C24) + H+ + NADPH + oxygen → ceramide-4 (C24) + H2O + NADP(+) | endoplasmic reticulum | 1.-.-.- | YALI0F12749g | 18296751, 9368039
ceramide transport | ceramide-4 (C24) [Golgi] ⇌ ceramide-4 (C24) [endoplasmic reticulum] | several | - | - | -
ceramide-3 (Phytosphingosine:n-C24:0OH) transport | ceramide-3 (C24) [endoplasmic reticulum] ⇌ ceramide-3 (C24) [Golgi] | several | - | - | 12484746
ceramide transport | ceramide-1 (C26) [Golgi] ⇌ ceramide-1 (C26) [endoplasmic reticulum] | several | - | - | -
ceramide-1 hydroxylase (26C) | ceramide-1 (C26) + H+ + NADPH + oxygen → ceramide-2' (C26) + H2O + NADP(+) | endoplasmic reticulum | 1.-.-.- | YALI0F12749g | 18296751, 9368039
ceramide-2' (sphinganine:n-C26:0OH) transport | ceramide-2' (C26) [endoplasmic reticulum] ⇌ ceramide-2' (C26) [Golgi] | several | - | - | 12484746
ceramide transport | ceramide-2 (C26) [Golgi] ⇌ ceramide-2 (C26) [endoplasmic reticulum] | several | - | - | -
ceramide-3 synthase (26C) | ceramide-2 (C26) + H+ + NADPH + oxygen → ceramide-3 (C26) + H2O + NADP(+) | endoplasmic reticulum | 1.-.-.- | YALI0F12749g | 18296751, 9368039
ceramide-4 synthase (26C) | ceramide-3 (C26) + H+ + NADPH + oxygen → ceramide-4 (C26) + H2O + NADP(+) | endoplasmic reticulum | 1.-.-.- | YALI0F12749g | 18296751, 9368039
ceramide transport | ceramide-4 (C26) [Golgi] ⇌ ceramide-4 (C26) [endoplasmic reticulum] | several | - | - | -
ceramide-3 (Phytosphingosine:n-C26:0OH) transport | ceramide-3 (C26) [endoplasmic reticulum] ⇌ ceramide-3 (C26) [Golgi] | several | - | - | 12484746
citrate transport | citrate [extracellular] ⇌ citrate [cytoplasm] | several | - | - | -
AKG transporter, mitochonrial | 2-oxoglutarate [cytoplasm] + citrate [mitochondrion] ⇌ 2-oxoglutarate [mitochondrion] + citrate [cytoplasm] | several | - | YALI0B10736g | 20371607
2-oxoadipate and 2-oxoglutarate transport | 2-oxoadipic acid [mitochondrion] + 2-oxoglutarate [cytoplasm] ⇌ 2-oxoadipic acid [cytoplasm] + 2-oxoglutarate [mitochondrion] | several | - | YALI0D02629g | 16844075, 11013234
oxoglutarate/malate exchange | (S)-malate [cytoplasm] + 2-oxoglutarate [mitochondrion] → (S)-malate [mitochondrion] + 2-oxoglutarate [cytoplasm] | several | - | YALI0D02629g | 16844075
citrate transport | (S)-malate [mitochondrion] + citrate [cytoplasm] ⇌ (S)-malate [cytoplasm] + citrate [mitochondrion] | several | - | YALI0F26323g | -
malate transport | (S)-malate [cytoplasm] + phosphate [mitochondrion] → (S)-malate [mitochondrion] + phosphate [cytoplasm] | several | - | YALI0B03344g | -
alpha-ketoglutarate/malate transporter | 2-oxoglutarate [cytoplasm] + (S)-malate [extracellular] ⇌ (S)-malate [cytoplasm] + 2-oxoglutarate [extracellular] | several | - | - | -
L-malate transport | (S)-malate [extracellular] ⇌ (S)-malate [cytoplasm] | several | - | YALI0E32901g or YALI0C15488g | -
malate/oxaloacetate shuttle | (S)-malate [peroxisome] + oxaloacetate [cytoplasm] ⇌ (S)-malate [cytoplasm] + oxaloacetate [peroxisome] | several | - | - | -
2-oxoglutarate transport | 2-oxoglutarate [extracellular] ⇌ 2-oxoglutarate [cytoplasm] | several | - | - | -
taurine dioxygenase | 2-oxoglutarate + oxygen + taurine → aminoacetaldehyde + CO2 + H+ + succinate + sulphite | cytoplasm | 1.14.11.- | YALI0F22825g | 10482536
succinate transport | phosphate [mitochondrion] + succinate [cytoplasm] → phosphate [cytoplasm] + succinate [mitochondrion] | several | - | YALI0C15488g | -
succinate-fumarate transport | fumarate [mitochondrion] + succinate [cytoplasm] → fumarate [cytoplasm] + succinate [mitochondrion] | several | - | YALI0E34672g | 9395087
formate transport | fumarate [extracellular] ⇌ fumarate [cytoplasm] | several | - | - | -
succinate transport | succinate [extracellular] ⇌ succinate [cytoplasm] | several | - | YALI0C15488g | -
sulfite transport | sulphite [cytoplasm] → sulphite [extracellular] | several | - | YALI0E24167g | 10870099
2-oxoglutarate transport | 2-oxoglutarate [cytoplasm] ⇌ 2-oxoglutarate [nucleus] | several | - | - | -
AKG transporter, peroxisome | 2-oxoglutarate [cytoplasm] ⇌ 2-oxoglutarate [peroxisome] | several | - | - | -
citrate transport | citrate [cytoplasm] + phosphoenolpyruvate [mitochondrion] ⇌ citrate [mitochondrion] + phosphoenolpyruvate [cytoplasm] | several | - | YALI0F26323g | -
citrate transport | citrate [cytoplasm] + isocitrate [mitochondrion] ⇌ citrate [mitochondrion] + isocitrate [cytoplasm] | several | - | YALI0F26323g | -
CO2 transport | CO2 [cytoplasm] ⇌ CO2 [endoplasmic reticulum] | several | - | - | -
CO2 transport | CO2 [nucleus] ⇌ CO2 [cytoplasm] | several | - | - | -
CO2 transport | CO2 [cytoplasm] ⇌ CO2 [peroxisome] | several | - | - | -
CO2 transport | CO2 [cytoplasm] ⇌ CO2 [mitochondrion] | several | - | - | -
CO2 transport | CO2 [cytoplasm] ⇌ CO2 [extracellular] | several | - | - | -
coenzyme A transport | CoA [cytoplasm] ⇌ CoA [endoplasmic reticulum] | several | - | - | -
coenzyme A transport | CoA [cytoplasm] ⇌ CoA [nucleus] | several | - | - | -
coenzyme A transport | CoA [peroxisome] ⇌ CoA [cytoplasm] | several | - | - | -
cytidylate kinase (CMP) | ATP + CMP → ADP + CDP | cytoplasm | - | YALI0F09339g | -
CDP transport | CDP [cytoplasm] ⇌ CDP [nucleus] | several | - | - | -
CDP transport, cytoplasm-ER membrane | CDP [cytoplasm] ⇌ CDP [endoplasmic reticulum membrane] | several | - | - | -
cytidylate kinase (dCMP) | ATP + dCMP ⇌ ADP + dCDP | cytoplasm | - | YALI0F09339g | -
dCDP transport | dCDP [cytoplasm] ⇌ dCDP [nucleus] | several | - | - | -
D-arabinose transport | D-arabinose [extracellular] ⇌ D-arabinose [cytoplasm] | several | - | - | -
D-arabinose 1-dehydrogenase (NAD) | D-arabinose + NAD → D-arabinono-1,4-lactone + H+ + NADH | cytoplasm | 1.1.1.116 | YALI0F30811g | 17097644
D-arabinono-1,4-lactone oxidase | D-arabinono-1,4-lactone + oxygen ⇌ dehydro-D-arabinono-1,4-lactone + hydrogen peroxide | cytoplasm | 1.1.3.37 | YALI0A21263g | 10508108
D-arabinose 1-dehydrogenase (NADP) | D-arabinose + NADP(+) → D-arabinono-1,4-lactone + H+ + NADPH | cytoplasm | 1.1.1.117 | YALI0A15906g or YALI0B07117g or YALI0B21780g or YALI0C09119g or YALI0C13508g or YALI0D04092g or YALI0E18348g or YALI0F06974g | -
D-erythrose 4-phosphate transport | D-erythrose 4-phosphate [cytoplasm] ⇌ D-erythrose 4-phosphate [mitochondrion] | several | - | - | -
D-sorbitol transport | D-glucitol [extracellular] ⇌ D-glucitol [cytoplasm] | several | - | - | -
D-xylose transport | D-xylose [extracellular] ⇌ D-xylose [cytoplasm] | several | - | - | -
deamino-NAD+ diffusion | deamido-NAD(+) [cytoplasm] ⇌ deamido-NAD(+) [nucleus] | several | - | - | -
deoxycytidine transport | deoxycytidine [extracellular] → deoxycytidine [cytoplasm] | several | - | - | -
deoxyuridine transport | 2'-deoxyuridine [extracellular] → 2'-deoxyuridine [cytoplasm] | several | - | - | -
dGDP transport | dGDP [cytoplasm] ⇌ dGDP [nucleus] | several | - | - | -
dihydrofolate transport | dihydrofolic acid [cytoplasm] ⇌ dihydrofolic acid [mitochondrion] | several | - | - | -
dihydropteroate transport | 7,8-dihydropteroate [cytoplasm] ⇌ 7,8-dihydropteroate [mitochondrion] | several | - | - | -
dihydroxyacetone phosphate transport | dihydroxyacetone phosphate [mitochondrion] ⇌ dihydroxyacetone phosphate [cytoplasm] | several | - | - | 22672422
dihydroxyacetone phosphate transport, cytoplasm-ER membrane | dihydroxyacetone phosphate [cytoplasm] ⇌ dihydroxyacetone phosphate [endoplasmic reticulum membrane] | several | - | - | -
dihydroxyacetone phosphate transport, cytoplasm-lipid particle | dihydroxyacetone phosphate [cytoplasm] ⇌ dihydroxyacetone phosphate [lipid particle] | several | - | - | -
diphosphate transport | diphosphate [cytoplasm] ⇌ diphosphate [peroxisome] | several | - | - | -
dolichol phosphate transport | dolichyl phosphate [cytoplasm] ⇌ dolichyl phosphate [endoplasmic reticulum] | several | - | - | -
dUDP diffusion | dUDP [cytoplasm] ⇌ dUDP [nucleus] | several | - | - | -
dUMP transport | dUMP [cytoplasm] ⇌ dUMP [nucleus] | several | - | - | -
farnesyl diphosphate transport | farnesyl diphosphate [cytoplasm] ⇌ farnesyl diphosphate [mitochondrion] | several | - | - | -
myristate (n-C14:0) transport | myristate [extracellular] ⇌ myristate [cytoplasm] | several | - | - | -
fatty acid transport | myristate [cytoplasm] ⇌ myristate [peroxisome] | several | - | - | -
myristate transport, cytoplasm-ER membrane | myristate [cytoplasm] ⇌ myristate [endoplasmic reticulum membrane] | several | - | - | -
myristate transport, ER membrane-lipid particle | myristate [endoplasmic reticulum membrane] ⇌ myristate [lipid particle] | several | - | - | -
formate transport | formate [mitochondrion] → formate [cytoplasm] | several | - | - | -
formate transport | formate [extracellular] ⇌ formate [cytoplasm] | several | - | - | -
fumarate(2-) exchange | fumarate → | extracellular | - | YALI0E32901g or YALI0C15488g | -
GDP transport | GDP [Golgi] ⇌ GDP [cytoplasm] | several | - | - | -
GDP transport | GDP [cytoplasm] ⇌ GDP [nucleus] | several | - | - | -
glucose transport, vacuolar | D-glucose [cytoplasm] ⇌ D-glucose [vacuole] | several | - | - | -
glycerol-3-phosphate shuttle | glycerol 3-phosphate [cytoplasm] ⇌ glycerol 3-phosphate [mitochondrion] | several | - | - | 22672422
glycerol 3-phosphate transport, mitochondrion-mitochondrial membrane | glycerol 3-phosphate [mitochondrion] ⇌ glycerol 3-phosphate [mitochondrial membrane] | several | - | - | -
glycoaldehyde transport | glycolaldehyde [extracellular] ⇌ glycolaldehyde [cytoplasm] | several | - | - | -
glycoaldehyde transport | glycolaldehyde [cytoplasm] ⇌ glycolaldehyde [mitochondrion] | several | - | - | -
glyoxylate transport | glyoxylate [cytoplasm] ⇌ glyoxylate [extracellular] | several | - | - | -
glyoxylate transport | glyoxylate [cytoplasm] ⇌ glyoxylate [peroxisome] | several | - | - | -
guanosine transport | guanosine [extracellular] → guanosine [cytoplasm] | several | - | - | -
H+ diffusion | H+ [extracellular] → H+ [cytoplasm] | several | - | - | -
H+ diffusion | H+ [cytoplasm] ⇌ H+ [endoplasmic reticulum] | several | - | - | -
H+ diffusion | H+ [cytoplasm] ⇌ H+ [Golgi] | several | - | - | -
H+ diffusion | H+ [cytoplasm] ⇌ H+ [lipid particle] | several | - | - | -
H+ diffusion | H+ [cytoplasm] ⇌ H+ [nucleus] | several | - | - | -
H+ diffusion | H+ [cytoplasm] ⇌ H+ [peroxisome] | several | - | - | -
H+ diffusion | H+ [cytoplasm] ⇌ H+ [vacuole] | several | - | - | -
hexadecanoate (n-C16:0) transport | palmitate [extracellular] ⇌ palmitate [cytoplasm] | several | - | - | -
fatty acid transport | palmitate [cytoplasm] ⇌ palmitate [peroxisome] | several | - | - | -
palmitate transport, cytoplasm-ER membrane | palmitate [cytoplasm] ⇌ palmitate [endoplasmic reticulum membrane] | several | - | - | -
hexadecanoate (n-C16:0) transport, cytoplasm-lipid particle | palmitate [cytoplasm] ⇌ palmitate [lipid particle] | several | - | - | -
palmitate transport, cell envelope-cytoplasm | palmitate [cell envelope] ⇌ palmitate [cytoplasm] | several | - | - | -
palmitate transport, mitochondrial membrane-cytoplasm | palmitate [mitochondrial membrane] ⇌ palmitate [cytoplasm] | several | - | - | -
hexadecenoate (n-C16:1) transport | palmitoleate [extracellular] ⇌ palmitoleate [cytoplasm] | several | - | - | -
fatty acid transport | palmitoleate [cytoplasm] ⇌ palmitoleate [peroxisome] | several | - | - | -
palmitoleate transport, cytoplasm-ER membrane | palmitoleate [cytoplasm] ⇌ palmitoleate [endoplasmic reticulum membrane] | several | - | - | -
hexadecenoate (n-C16:1) transport, cytoplasm-lipid particle | palmitoleate [cytoplasm] ⇌ palmitoleate [lipid particle] | several | - | - | -
palmitoleate transport, cell envelope-cytoplasm | palmitoleate [cell envelope] ⇌ palmitoleate [cytoplasm] | several | - | - | -
hydrogen peroxide transport | hydrogen peroxide [cytoplasm] ⇌ hydrogen peroxide [nucleus] | several | - | - | -
hydroxymethylglutaryl-CoA transport | 3-hydroxy-3-methylglutaryl-CoA [cytoplasm] ⇌ 3-hydroxy-3-methylglutaryl-CoA [mitochondrion] | several | - | - | -
hypoxanthine transport | hypoxanthine [extracellular] ⇌ hypoxanthine [cytoplasm] | several | - | - | -
indole-3-acetaldehyde transport | indol-3-ylacetaldehyde [cytoplasm] ⇌ indol-3-ylacetaldehyde [mitochondrion] | several | - | - | -
indole-3-acetaldehyde transport | indol-3-ylacetaldehyde [cytoplasm] ⇌ indol-3-ylacetaldehyde [extracellular] | several | - | - | -
indole-3-acetate transport | indole-3-acetate [cytoplasm] ⇌ indole-3-acetate [mitochondrion] | several | - | - | -
inosine transport | inosine [extracellular] → inosine [cytoplasm] | several | - | - | -
IPC transport | inositol-P-ceramide A (C24) [Golgi] ⇌ inositol-P-ceramide A (C24) [endoplasmic reticulum] | several | - | - | -
IPC transport | inositol-P-ceramide B (C24) [Golgi] ⇌ inositol-P-ceramide B (C24) [endoplasmic reticulum] | several | - | - | -
IPC transport | inositol-P-ceramide B' (C24) [Golgi] ⇌ inositol-P-ceramide B' (C24) [endoplasmic reticulum] | several | - | - | -
IPC transport | inositol-P-ceramide C (C24) [Golgi] ⇌ inositol-P-ceramide C (C24) [endoplasmic reticulum] | several | - | - | -
IPC transport | inositol-P-ceramide D (C24) [Golgi] ⇌ inositol-P-ceramide D (C24) [endoplasmic reticulum] | several | - | - | -
IPC transport | inositol-P-ceramide A (C26) [Golgi] ⇌ inositol-P-ceramide A (C26) [endoplasmic reticulum] | several | - | - | -
IPC transport | inositol-P-ceramide B (C26) [Golgi] ⇌ inositol-P-ceramide B (C26) [endoplasmic reticulum] | several | - | - | -
IPC transport | inositol-P-ceramide B' (C26) [Golgi] ⇌ inositol-P-ceramide B' (C26) [endoplasmic reticulum] | several | - | - | -
IPC transport | inositol-P-ceramide C (C26) [Golgi] ⇌ inositol-P-ceramide C (C26) [endoplasmic reticulum] | several | - | - | -
IPC transport | inositol-P-ceramide D (C26) [Golgi] ⇌ inositol-P-ceramide D (C26) [endoplasmic reticulum] | several | - | - | -
L-alanine transport | L-alanine [mitochondrion] → L-alanine [cytoplasm] | several | - | - | -
L-arabinitol transport | L-arabinitol [extracellular] ⇌ L-arabinitol [cytoplasm] | several | - | - | -
L-arabinoase transport | L-arabinose [extracellular] ⇌ L-arabinose [cytoplasm] | several | - | - | -
L-carnitine transport | (R)-carnitine [mitochondrion] → (R)-carnitine [cytoplasm] | several | - | - | -
L-erythro-4-hydroxyglutamate transport | erythro-4-hydroxy-L-glutamic acid [cytoplasm] ⇌ erythro-4-hydroxy-L-glutamic acid [mitochondrion] | several | - | - | -
L-erythro-4-hydroxyglutamate transport | erythro-4-hydroxy-L-glutamic acid [cytoplasm] ⇌ erythro-4-hydroxy-L-glutamic acid [peroxisome] | several | - | - | -
L-glutamate 5-semialdehyde dehydratase | L-glutamic 5-semialdehyde ⇌ 1-pyrroline-5-carboxylate + H+ + H2O | cytoplasm | - | - | -
L-homoserine transport | L-homoserine [extracellular] ⇌ L-homoserine [cytoplasm] | several | - | - | -
L-isoleucine transport | L-isoleucine [mitochondrion] → L-isoleucine [cytoplasm] | several | - | - | -
L-sorbitol transport | L-glucitol [extracellular] ⇌ L-glucitol [cytoplasm] | several | - | - | -
L-sorbose transport | L-sorbose [extracellular] ⇌ L-sorbose [cytoplasm] | several | - | - | -
M(IP)2C transport | inositol phosphomannosylinositol phosphoceramide A (C24) [Golgi] ⇌ inositol phosphomannosylinositol phosphoceramide A (C24) [endoplasmic reticulum] | several | - | - | -
M(IP)2C transport | inositol phosphomannosylinositol phosphoceramide B (C24) [Golgi] ⇌ inositol phosphomannosylinositol phosphoceramide B (C24) [endoplasmic reticulum] | several | - | - | -
M(IP)2C transport | inositol phosphomannosylinositol phosphoceramide B' (C24) [Golgi] ⇌ inositol phosphomannosylinositol phosphoceramide B' (C24) [endoplasmic reticulum] | several | - | - | -
M(IP)2C transport | inositol phosphomannosylinositol phosphoceramide C (C24) [Golgi] ⇌ inositol phosphomannosylinositol phosphoceramide C (C24) [endoplasmic reticulum] | several | - | - | -
M(IP)2C transport | inositol phosphomannosylinositol phosphoceramide D (C24) [Golgi] ⇌ inositol phosphomannosylinositol phosphoceramide D (C24) [endoplasmic reticulum] | several | - | - | -
M(IP)2C transport | inositol phosphomannosylinositol phosphoceramide A (C26) [Golgi] ⇌ inositol phosphomannosylinositol phosphoceramide A (C26) [endoplasmic reticulum] | several | - | - | -
M(IP)2C transport | inositol phosphomannosylinositol phosphoceramide B (C26) [Golgi] ⇌ inositol phosphomannosylinositol phosphoceramide B (C26) [endoplasmic reticulum] | several | - | - | -
M(IP)2C transport | inositol phosphomannosylinositol phosphoceramide B' (C26) [Golgi] ⇌ inositol phosphomannosylinositol phosphoceramide B' (C26) [endoplasmic reticulum] | several | - | - | -
M(IP)2C transport | inositol phosphomannosylinositol phosphoceramide C (C26) [Golgi] ⇌ inositol phosphomannosylinositol phosphoceramide C (C26) [endoplasmic reticulum] | several | - | - | -
M(IP)2C transport | inositol phosphomannosylinositol phosphoceramide D (C26) [Golgi] ⇌ inositol phosphomannosylinositol phosphoceramide D (C26) [endoplasmic reticulum] | several | - | - | -
mannan transport | mannan [cytoplasm] ⇌ mannan [endoplasmic reticulum] | several | - | - | -
methionine transport | L-methionine [mitochondrion] → L-methionine [cytoplasm] | several | - | - | -
MIPC transport | mannosylinositol phosphorylceramide A (C24) [Golgi] ⇌ mannosylinositol phosphorylceramide A (C24) [endoplasmic reticulum] | several | - | - | -
MIPC transport | mannosylinositol phosphorylceramide B (C24) [Golgi] ⇌ mannosylinositol phosphorylceramide B (C24) [endoplasmic reticulum] | several | - | - | -
MIPC transport | mannosylinositol phosphorylceramide B' (C24) [Golgi] ⇌ mannosylinositol phosphorylceramide B' (C24) [endoplasmic reticulum] | several | - | - | -
MIPC transport | mannosylinositol phosphorylceramide C (C24) [Golgi] ⇌ mannosylinositol phosphorylceramide C (C24) [endoplasmic reticulum] | several | - | - | -
MIPC transport | mannosylinositol phosphorylceramide D (C24) [Golgi] ⇌ mannosylinositol phosphorylceramide D (C24) [endoplasmic reticulum] | several | - | - | -
MIPC transport | mannosylinositol phosphorylceramide A (C26) [Golgi] ⇌ mannosylinositol phosphorylceramide A (C26) [endoplasmic reticulum] | several | - | - | -
MIPC transport | mannosylinositol phosphorylceramide B (C26) [Golgi] ⇌ mannosylinositol phosphorylceramide B (C26) [endoplasmic reticulum] | several | - | - | -
MIPC transport | mannosylinositol phosphorylceramide B' (C26) [Golgi] ⇌ mannosylinositol phosphorylceramide B' (C26) [endoplasmic reticulum] | several | - | - | -
MIPC transport | mannosylinositol phosphorylceramide C (C26) [Golgi] ⇌ mannosylinositol phosphorylceramide C (C26) [endoplasmic reticulum] | several | - | - | -
MIPC transport | mannosylinositol phosphorylceramide D (C26) [Golgi] ⇌ mannosylinositol phosphorylceramide D (C26) [endoplasmic reticulum] | several | - | - | -
NADPH transport | NADPH [cytoplasm] ⇌ NADPH [endoplasmic reticulum] | several | - | - | -
NH3 transport | ammonium [cytoplasm] ⇌ ammonium [mitochondrion] | several | - | - | -
nicotinamide diffusion | nicotinamide [cytoplasm] ⇌ nicotinamide [nucleus] | several | - | - | -
NMN transport | NMN [extracellular] → NMN [cytoplasm] | several | - | - | -
NMN transport | NMN [cytoplasm] ⇌ NMN [nucleus] | several | - | - | -
NMN transport | NMN [cytoplasm] ⇌ NMN [peroxisome] | several | - | - | -
O2 transport | oxygen [cytoplasm] ⇌ oxygen [endoplasmic reticulum] | several | - | - | -
O2 transport | oxygen [cytoplasm] ⇌ oxygen [mitochondrion] | several | - | - | -
O2 transport | oxygen [extracellular] ⇌ oxygen [cytoplasm] | several | - | - | -
O2 transport | oxygen [cytoplasm] ⇌ oxygen [peroxisome] | several | - | - | -
octadecanoate (n-C18:0) transport | stearate [extracellular] ⇌ stearate [cytoplasm] | several | - | - | -
octadecanoate (n-C18:0) transport | stearate [cytoplasm] ⇌ stearate [peroxisome] | several | - | - | 8993619
stearate transport, cytoplasm-ER membrane | stearate [cytoplasm] ⇌ stearate [endoplasmic reticulum membrane] | several | - | - | -
octadecanoate (n-C18:0) transport, cytoplasm-lipid particle | stearate [cytoplasm] ⇌ stearate [lipid particle] | several | - | - | -
stearate transport, cell envelope-cytoplasm | stearate [cell envelope] ⇌ stearate [cytoplasm] | several | - | - | -
stearate transport, mitochondrial membrane-cytoplasm | stearate [mitochondrial membrane] ⇌ stearate [cytoplasm] | several | - | - | -
oxaloacetate transport | oxaloacetate [cytoplasm] ⇌ oxaloacetate [extracellular] | several | - | - | -
palmitoyl-CoA transport | palmitoyl-CoA [cytoplasm] ⇌ palmitoyl-CoA [endoplasmic reticulum] | several | - | - | -
panthetheine 4'-phosphate transport | pantetheine 4'-phosphate [cytoplasm] ⇌ pantetheine 4'-phosphate [mitochondrion] | several | - | - | -
phenylacetaldehyde transport | phenylacetaldehyde [cytoplasm] ⇌ phenylacetaldehyde [extracellular] | several | - | - | -
phenylacetaldehyde transport | phenylacetaldehyde [cytoplasm] ⇌ phenylacetaldehyde [mitochondrion] | several | - | - | -
phosphate transport | phosphate [cytoplasm] ⇌ phosphate [vacuole] | several | - | - | -
protoporphyrinogen IX transport | protoporphyrinogen [cytoplasm] ⇌ protoporphyrinogen [mitochondrion] | several | - | - | -
PRPP transport | PRPP [cytoplasm] ⇌ PRPP [mitochondrion] | several | - | - | -
pyrophosphate transport | diphosphate [cytoplasm] ⇌ diphosphate [mitochondrion] | several | - | - | -
quinolinate transport | quinolinate [cytoplasm] ⇌ quinolinate [mitochondrion] | several | - | - | -
reduced thioredoxin transport | TRX1 [cytoplasm] ⇌ TRX1 [peroxisome] | several | - | - | -
riboflavin transport | riboflavin [extracellular] → riboflavin [cytoplasm] | several | - | - | -
riboflavin transport | riboflavin [cytoplasm] → riboflavin [mitochondrion] | several | - | - | -
ribose transporter | D-ribose [extracellular] → D-ribose [cytoplasm] | several | - | - | -
squalene transport | squalene [cytoplasm] ⇌ squalene [endoplasmic reticulum] | several | - | - | -
squalene-2,3-epoxide transport | (S)-2,3-epoxysqualene [endoplasmic reticulum] ⇌ (S)-2,3-epoxysqualene [cytoplasm] | several | - | - | -
thymidine transport | thymidine [extracellular] → thymidine [cytoplasm] | several | - | - | -
trehalose transporter | H+ [cytoplasm] + trehalose [cytoplasm] ⇌ H+ [extracellular] + trehalose [extracellular] | several | - | YALI0A14212g or YALI0B00396g | 10957961
trehalose vacuolar transport | trehalose [cytoplasm] ⇌ trehalose [vacuole] | several | - | - | -
tryptophol transport | tryptophol [cytoplasm] ⇌ tryptophol [extracellular] | several | - | - | -
tryptophol transport | tryptophol [cytoplasm] ⇌ tryptophol [mitochondrion] | several | - | - | -
water diffusion | H2O [cytoplasm] ⇌ H2O [endoplasmic reticulum] | several | - | - | -
water diffusion | H2O [cytoplasm] ⇌ H2O [Golgi] | several | - | - | -
water diffusion | H2O [cytoplasm] ⇌ H2O [mitochondrion] | several | - | - | -
water diffusion | H2O [cytoplasm] ⇌ H2O [nucleus] | several | - | - | -
water diffusion | H2O [cytoplasm] ⇌ H2O [peroxisome] | several | - | - | -
water diffusion | H2O [cytoplasm] ⇌ H2O [vacuole] | several | - | - | -